guanine and guanosine salvage II in an organism or community that the file does not name
Subsystem of SRR22360832_bin.9 (ParkinsonLab/Chicken_microbiome), a genome-scale metabolic model of an organism or community that the file does not name. It holds 7 reactions.
The model file names no subsystems; reactions are grouped by the subsystem or pathway that their identifiers have in BiGG, VMH, KEGG or MetaCyc, so a group may be only a fragment of its pathway.

- PRPP + Adenine → PPi + H+ + AMP in the cytosol. AMP:diphosphate phospho-D-ribosyltransferase (EC 2.4.2.8), no gene assigned. KEGG R00190; MetaNetX MNXR95482.
- PRPP + HYXN → PPi + H+ + IMP in the cytosol. IMP:diphosphate phospho-D-ribosyltransferase (EC 2.4.2.8), no gene assigned. KEGG R01132; MetaNetX MNXR100752.
- PRPP + Guanine → PPi + H+ + GMP in the cytosol. GMP:diphosphate 5-phospho-alpha-D-ribosyltransferase (EC 2.4.2.8), no gene assigned. KEGG R01229; MetaNetX MNXR100409.
- PRPP + XAN → PPi + H+ + XMP in the cytosol. XMP:pyrophosphate phosphoribosyltransferase (EC 2.4.2.8), no gene assigned. KEGG R02142; MetaNetX MNXR105243.
- PRPP + Mercaptopurine ⇌ PPi + 6-Thioinosine 5'-monophosphate in the cytosol. 6-thioinosine 5'-monophosphate:diphosphate phospho-D-ribosyltransferase (EC 2.4.2.8), no gene assigned. KEGG R08237; MetaNetX MNXR95099.
- PRPP + 6-Methylmercaptopurine → PPi + 6-Methylthioinosine-5'-monophosphate in the cytosol. 6-methylthiopurine 5'-monophosphate ribonucleotide:diphosphate phospho-D-ribosyltransferase (EC 2.4.2.8), no gene assigned. KEGG R08238; MetaNetX MNXR111796.
- PRPP + Thioguanine ⇌ PPi + 6-Thioguanosine monophosphate in the cytosol. 6-thioguanosine monophosphate:diphosphate phospho-D-ribosyltransferase (EC 2.4.2.8), no gene assigned. KEGG R08245; MetaNetX MNXR104799.